One subsystem of AGORA2 Paenibacillus sp HGH0039, a genome-scale metabolic model of Paenibacillus sp HGH0039, version 2.01: 12 reactions and 15 genes.
Reactions are grouped by the subsystem they have in other AGORA2 strains.

1. ATP phosphoribosyltransferase, EC 2.4.2.17
   ATP + 5-Phospho-alpha-D-ribose 1-diphosphate -> Diphosphate + 1-(5-Phosphoribosyl)-ATP  (cytoplasm)
   Genes: HMPREF1207_RS14410 or (HMPREF1207_RS14405 and unknown gene)

2. phosphoribosyl-ATP pyrophosphatase, EC 3.6.1.31
   Water + 1-(5-Phosphoribosyl)-ATP -> proton + Diphosphate + 1-(5-Phosphoribosyl)-AMP  (cytoplasm)
   Genes: HMPREF1207_RS14440 and HMPREF1207_RS14440

3. phosphoribosyl-AMP cyclohydrolase, EC 3.5.4.19
   Water + 1-(5-Phosphoribosyl)-AMP -> 1-(5-Phosphoribosyl)-5-[(5-phosphoribosylamino)methylideneamino]imidazole-4-carboxamide  (cytoplasm)
   Genes: HMPREF1207_RS14440 and HMPREF1207_RS14440

4. 1-(5-phosphoribosyl)-5-[(5-phosphoribosylamino)methylideneamino)imidazole-4-carboxamide isomerase, EC 5.3.1.16
   1-(5-Phosphoribosyl)-5-[(5-phosphoribosylamino)methylideneamino]imidazole-4-carboxamide <-> 5-[(5-phospho-1-deoxyribulos-1-ylamino)methylideneamino]-1-(5-phosphoribosyl)imidazole-4-carboxamide  (cytoplasm)
   Genes: HMPREF1207_RS14430

5. Imidazole-glycerol-3-phosphate synthase, EC 2.4.2.-
   L-glutamine + 5-[(5-phospho-1-deoxyribulos-1-ylamino)methylideneamino]-1-(5-phosphoribosyl)imidazole-4-carboxamide -> 5-Amino-1-(5-Phospho-D-ribosyl)imidazole-4-carboxamide + D-erythro-1-(Imidazol-4-yl)glycerol 3-phosphate + L-glutamate + proton  (cytoplasm)
   Genes: HMPREF1207_RS14435 and HMPREF1207_RS14425

6. imidazoleglycerol-phosphate dehydratase, EC 4.2.1.19
   D-erythro-1-(Imidazol-4-yl)glycerol 3-phosphate -> Water + 3-(Imidazol-4-yl)-2-oxopropyl phosphate  (cytoplasm)
   Genes: HMPREF1207_RS14420

7. Histidinol-phosphate aminotransferase (EC 2.6.1.9)
   2-Oxoglutarate + L-Histidinol phosphate <-> L-glutamate + 3-(Imidazol-4-yl)-2-oxopropyl phosphate  (cytoplasm)
   Genes: (HMPREF1207_RS19645 or HMPREF1207_RS22480) and HMPREF1207_RS22480

8. histidinol-phosphatase, EC 3.1.3.15
   Water + L-Histidinol phosphate -> L-Histidinol + hydrogenphosphate  (cytoplasm)
   Genes: HMPREF1207_RS08270

9. L-histidinol:NAD+ oxidoreductase
   L-Histidinol + Nicotinamide adenine dinucleotide <-> proton + L-Histidinal + Nicotinamide adenine dinucleotide - reduced  (cytoplasm)
   Genes: HMPREF1207_RS14415

10. L-histidinal:NAD+ oxidoreductase
   Water + L-Histidinal + Nicotinamide adenine dinucleotide -> 2 proton + L-histidine + Nicotinamide adenine dinucleotide - reduced  (cytoplasm)
   Genes: HMPREF1207_RS14415

11. Imidazole Acetaldeyde Dehydrogenase, EC 1.2.1.3
   Water + imidazole-4-acetaldehyde + Nicotinamide adenine dinucleotide -> 2 proton + imidazol-4-ylacetate + Nicotinamide adenine dinucleotide - reduced  (cytoplasm)
   Genes: HMPREF1207_RS06260 or HMPREF1207_RS23195 or HMPREF1207_RS00435

12. iad[c] amidohydrolase, EC 3.5.1.4
   Water + Indole-3-acetamide -> indole-3-acetate + Ammonium  (cytoplasm)
   Genes: HMPREF1207_RS22720

Genes: HMPREF1207_RS14410, HMPREF1207_RS14405, HMPREF1207_RS14415, HMPREF1207_RS08270, HMPREF1207_RS19645, HMPREF1207_RS22480, HMPREF1207_RS14435, HMPREF1207_RS14425, HMPREF1207_RS14420, HMPREF1207_RS06260, HMPREF1207_RS23195, HMPREF1207_RS00435, HMPREF1207_RS22720, HMPREF1207_RS14440, HMPREF1207_RS14430

Subsystem: Histidine metabolism